# Cardiolipin Biosynthesis CL(22:5(4Z,7Z,10Z,13Z,16Z)/18:0/22:5(4Z,7Z,10Z,13Z,16Z)/18:1(11Z)) (SMP0095340, PW096361)

Organism: Rattus norvegicus
Category: Metabolic

## Description
Cardiolipin (CL) is an important component of the inner mitochondrial membrane where it constitutes about 20% of the total lipid composition. It is essential for the optimal function of numerous enzymes that are involved in mitochondrial energy metabolism (Wikipedia). Cardiolipin biosynthesis occurs mainly in the mitochondria, but there also exists an alternative synthesis route for CDP-diacylglycerol that takes place in the endoplasmic reticulum. This second route may supplement this pathway. All membrane-localized enzymes are coloured dark green in the image. First, dihydroxyacetone phosphate (or glycerone phosphate) from glycolysis is used by the cytosolic enzyme glycerol-3-phosphate dehydrogenase [NAD(+)] to synthesize sn-glycerol 3-phosphate. Second, the mitochondrial outer membrane enzyme glycerol-3-phosphate acyltransferase esterifies an acyl-group to the sn-1 position of sn-glycerol 3-phosphate to form 1-acyl-sn-glycerol 3-phosphate (lysophosphatidic acid or LPA). Third, the enzyme 1-acyl-sn-glycerol-3-phosphate acyltransferase converts LPA into phosphatidic acid (PA or 1,2-diacyl-sn-glycerol 3-phosphate) by esterifying an acyl-group to the sn-2 position of the glycerol backbone. PA is then transferred to the inner mitochondrial membrane to continue cardiolipin synthesis. Fourth, magnesium-dependent phosphatidate cytidylyltransferase catalyzes the conversion of PA into CDP-diacylglycerol. Fifth, CDP-diacylglycerol--glycerol-3-phosphate 3-phosphatidyltransferase synthesizes phosphatidylglycerophosphate (PGP). Sixth, phosphatidylglycerophosphatase and protein-tyrosine phosphatase dephosphorylates PGP to form phosphatidylglycerol (PG). Last, cardiolipin synthase catalyzes the synthesis of cardiolipin by transferring a phosphatidyl group from a second CDP-diacylglycerol to PG. It requires a divalent metal cation cofactor.

## Proteins
Phosphatidate cytidylyltransferase (Cds2, G3V8W2); Phosphatidylglycerophosphatase and protein-tyrosine phosphatase 1 (Ptpmt1, G3V7B6); CDP-diacylglycerol--glycerol-3-phosphate 3-phosphatidyltransferase (Pgs1, D4A5W8); Cardiolipin synthase (CMP-forming) (Crls1, Q5U2V5); Glycerol-3-phosphate dehydrogenase [NAD(+)] (Gpd1l, D3ZAP9); Glycerol-3-phosphate acyltransferase 2, mitochondrial (Gpat2, D3ZI76); 1-acylglycerol-3-phosphate O-acyltransferase 1

## Metabolites
CDP-DG(22:5(4Z,7Z,10Z,13Z,16Z)/18:0); CDP-DG(22:5(4Z,7Z,10Z,13Z,16Z)/18:1(11Z)); CL(22:5(4Z,7Z,10Z,13Z,16Z)/18:0/22:5(4Z,7Z,10Z,13Z,16Z)/18:1(11Z)); Coenzyme A; Cytidine monophosphate; Cytidine triphosphate; Dihydroxyacetone phosphate; Glycerol 3-phosphate; Hydrogen Ion; LPA(22:5(4Z,7Z,10Z,13Z,16Z)/0:0); NAD; NADH; Osbondoyl-CoA; PA(22:5(4Z,7Z,10Z,13Z,16Z)/18:0); PG(22:5(4Z,7Z,10Z,13Z,16Z)/18:0); PGP(22:5(4Z,7Z,10Z,13Z,16Z)/18:0); Phosphate; Pyrophosphate; Stearoyl-CoA; Water

## Reactions and transport
1. NADH + Dihydroxyacetone phosphate + Hydrogen Ion => NAD + Glycerol 3-phosphate; catalyst: Glycerol-3-phosphate dehydrogenase [NAD(+)], cytoplasmic (Gpd1l)
2. Osbondoyl-CoA + Glycerol 3-phosphate => Coenzyme A + LPA(22:5(4Z,7Z,10Z,13Z,16Z)/0:0); catalyst: Glycerol-3-phosphate acyltransferase 2, mitochondrial (Gpat2)
3. Stearoyl-CoA + LPA(22:5(4Z,7Z,10Z,13Z,16Z)/0:0) => Coenzyme A + PA(22:5(4Z,7Z,10Z,13Z,16Z)/18:0); catalyst: 1-acylglycerol-3-phosphate O-acyltransferase 1
4. Transport: PA(22:5(4Z,7Z,10Z,13Z,16Z)/18:0) [Mitochondrial Outer Membrane] => PA(22:5(4Z,7Z,10Z,13Z,16Z)/18:0) [Mitochondrial Inner Membrane]
5. Cytidine triphosphate + PA(22:5(4Z,7Z,10Z,13Z,16Z)/18:0) => CDP-DG(22:5(4Z,7Z,10Z,13Z,16Z)/18:0) + Pyrophosphate; catalyst: Phosphatidate cytidylyltransferase (Cds2); EC 2.7.7.41
6. CDP-DG(22:5(4Z,7Z,10Z,13Z,16Z)/18:0) + Glycerol 3-phosphate => Cytidine monophosphate + PGP(22:5(4Z,7Z,10Z,13Z,16Z)/18:0); catalyst: CDP-diacylglycerol--glycerol-3-phosphate 3-phosphatidyltransferase (Pgs1); EC 2.7.8.5
7. PGP(22:5(4Z,7Z,10Z,13Z,16Z)/18:0) + Water => PG(22:5(4Z,7Z,10Z,13Z,16Z)/18:0) + Phosphate; catalyst: Phosphatidylglycerophosphatase and protein-tyrosine phosphatase 1 (Ptpmt1)
8. CDP-DG(22:5(4Z,7Z,10Z,13Z,16Z)/18:1(11Z)) + PG(22:5(4Z,7Z,10Z,13Z,16Z)/18:0) => Cytidine monophosphate + CL(22:5(4Z,7Z,10Z,13Z,16Z)/18:0/22:5(4Z,7Z,10Z,13Z,16Z)/18:1(11Z)); catalyst: Cardiolipin synthase (CMP-forming) (Crls1)

## Linked pathways
Glycolysis via Dihydroxyacetone phosphate